One subsystem of Gut microbiome atlas model msp_0896, a genome-scale metabolic model of Candidatus Methanomassiliicoccus intestinalis (metagenomic species pangenome msp_0896): 8 reactions.
The model file names no subsystems; reactions are grouped by the subsystem or pathway that their identifiers have in BiGG, VMH, KEGG or MetaCyc, so a group may be only a fragment of its pathway.

1. 5,10-methylenetetrahydrofolate:NADP+ oxidoreductase, EC 1.5.1.5
   NADP + 5-10-Methylenetetrahydrofolate <-> NADPH + 5-10-Methenyltetrahydrofolate  (cytosol)

2. 5,10-Methenyltetrahydrofolate 5-hydrolase(decyclizing), EC 3.5.4.9, 6.3.4.3
   H2O + 5-10-Methenyltetrahydrofolate <-> H+ + 10-Formyltetrahydrofolate  (cytosol)

3. rxn03005, EC 2.1.2.2
   H2O + 5-10-Methenyltetrahydrofolate + GAR -> 2 H+ + Tetrahydrofolate + N-Formyl-GAR  (cytosol)

4. Formate:tetrahydrofolate ligase (ADP-forming), EC 3.5.4.9, 6.3.4.3
   ATP + Formate + Tetrahydrofolate -> ADP + Phosphate + 10-Formyltetrahydrofolate  (cytosol)

5. 5,6,7,8-Tetrahydrofolate:NAD+ oxidoreductase, EC 1.5.1.3
   2 NAD + Tetrahydrofolate <-> 2 NADH + 2 H+ + Folate  (cytosol)

6. 5-methyltetrahydrofolate:NADP+ oxidoreductase, EC 1.5.1.20, 1.7.99.5
   NADPH + H+ + 5-10-Methylenetetrahydrofolate -> NADP + 5-Methyltetrahydrofolate  (cytosol)

7. 5-Formyltetrahydrofolate cyclo-ligase (ADP-forming), EC 6.3.3.2
   ATP + 5-Formyltetrahydrofolate -> ADP + Phosphate + 5-10-Methenyltetrahydrofolate  (cytosol)

8. 5-methyltetrahydrofolate:NAD+ oxidoreductase, EC 1.5.1.20
   NADH + H+ + 5-10-Methylenetetrahydrofolate -> NAD + 5-Methyltetrahydrofolate  (cytosol)

Subsystem: One carbon pool by folate